Path2Models BMID000000141086: Carbon fixation pathways in prokaryotes
Organism: Thermoanaerobacter pseudethanolicus (strain ATCC 33223 / 39E)
20 reactions and 45 genes.
The model assigns no subsystems; reactions are grouped by the KEGG pathway of their KEGG reaction, so a group may be only a fragment of its pathway. Arrows are two-way because the pipeline did not curate directions.

1. 2-oxoglutarate:ferredoxin oxidoreductase (decarboxylating), EC 1.2.7.3
   2 H(+) + CO(2) + 2 reduced ferredoxin + succinyl-CoA(5-) <=> CoA + 2 oxidized ferredoxin + 2-oxoglutarate  (intracellular)
   Genes: Teth39_0464 or Teth39_0465 or Teth39_0466 or Teth39_0467 or Teth39_1149 or Teth39_1150 or Teth39_1151 or Teth39_1152 or Teth39_0785 or Teth39_1986
   KEGG R01197

2. Isocitrate:NADP+ oxidoreductase (decarboxylating), EC 1.1.1.42
   CO(2) + 2-oxoglutarate + NADPH <=> NADP(+) + isocitrate(3-)  (intracellular)
   Genes: Teth39_1882
   KEGG R00267

3. isocitrate hydro-lyase (cis-aconitate-forming), EC 4.2.1.3
   H2O + cis-aconitate(3-) <=> isocitrate(3-)  (intracellular)
   Genes: Teth39_1819
   KEGG R01900

4. 5,10-methylenetetrahydrofolate:NADP+ oxidoreductase, EC 1.5.1.5
   (6R)-5,10-methylenetetrahydrofolate + NADP(+) <=> (6R)-5,10-methenyltetrahydrofolate + NADPH  (intracellular)
   Genes: Teth39_1098 or MetaCyc_GH4W_1132_MONOMER
   KEGG R01220

5. 5,10-Methenyltetrahydrofolate 5-hydrolase (decyclizing), EC 3.5.4.9, 6.3.4.3
   H2O + (6R)-5,10-methenyltetrahydrofolate <=> H(+) + 10-formyltetrahydrofolate(2-)  (intracellular)
   Genes: Teth39_1098 or MetaCyc_GH4W_1132_MONOMER
   KEGG R01655

6. Formate:tetrahydrofolate ligase (ADP-forming), EC 3.5.4.9, 6.3.4.3
   ATP + formate + (6S)-5,6,7,8-tetrahydrofolate <=> 10-formyltetrahydrofolate(2-) + ADP + phosphate  (intracellular)
   Genes: Teth39_0303 or Teth39_1709 or Teth39_1710 or MetaCyc_GH4W_310_MONOMER
   KEGG R00943

7. carbon-monoxide,water:ferredoxin oxidoreductase, EC 1.2.7.4
   CO(2) + reduced ferredoxin <=> oxidized ferredoxin + H2O + carbon monoxide(1+)  (intracellular)
   Genes: Teth39_1659
   KEGG R07157

8. pyruvate:ferredoxin 2-oxidoreductase (CoA-acetylating), EC 1.2.7.-, 1.2.7.1
   H(+) + CO(2) + reduced ferredoxin + acetyl-CoA(4-) <=> CoA + oxidized ferredoxin + pyruvate  (intracellular)
   Genes: Teth39_0785 or Teth39_0790 or Teth39_0791 or Teth39_0793 or Teth39_1986 or Teth39_0289 or Teth39_1842 or MetaCyc_GH4W_487_MONOMER or MetaCyc_GH4W_1186_MONOMER
   KEGG R01196

9. ATP:pyruvate,phosphate phosphotransferase, EC 2.7.9.1
   pyruvate + ATP + phosphate <=> H(+) + diphosphate(3-) + AMP + phosphoenolpyruvate  (intracellular)
   Genes: Teth39_1358 or MetaCyc_GH4W_2151_MONOMER or MetaCyc_GH4W_1396_MONOMER
   KEGG R00206

10. ATP:pyruvate,water phosphotransferase, EC 2.7.9.2
   H2O + pyruvate + ATP <=> 2 H(+) + AMP + phosphoenolpyruvate + phosphate  (intracellular)
   Genes: Teth39_0684 or MetaCyc_GH4W_1396_MONOMER
   KEGG R00199

11. Acetate:CoA ligase (AMP-forming), EC 6.2.1.1
   diphosphate(3-) + AMP + acetyl-CoA(4-) <=> CoA + acetate + ATP  (intracellular)
   Genes: MetaCyc_GH4W_600_MONOMER
   KEGG R00235

12. ATP:acetate phosphotransferase, EC 2.7.2.1, 2.7.2.15
   acetyl phosphate(2-) + ADP <=> acetate + ATP  (intracellular)
   Genes: Teth39_1295 or MetaCyc_GH4W_1329_MONOMER
   KEGG R00315

13. Pyruvate:carbon-dioxide ligase (ADP-forming), EC 6.4.1.1
   pyruvate + ATP + bicarbonate <=> H(+) + oxaloacetate + ADP + phosphate  (intracellular)
   Genes: Teth39_0907 or Teth39_1145
   KEGG R00344

14. (S)-malate:NAD+ oxidoreductase, EC 1.1.1.299, 1.1.1.37, 1.1.1.38
   H(+) + NADH(2-) + oxaloacetate <=> NAD(+) + (S)-malate  (intracellular)
   Genes: MetaCyc_GH4W_1770_MONOMER
   KEGG R00342

15. (S)-malate hydro-lyase (fumarate-forming), EC 4.2.1.2
   H2O + fumarate(2-) <=> (S)-malate  (intracellular)
   Genes: Teth39_2170 or Teth39_2171 or MetaCyc_GH4W_2226_MONOMER
   KEGG R01082

16. 5-methyltetrahydrofolate:NAD+ oxidoreductase, EC 1.5.1.20
   H(+) + NADH(2-) + (6R)-5,10-methylenetetrahydrofolate <=> 5-methyltetrahydrofolate(2-) + NAD(+)  (intracellular)
   Genes: MetaCyc_GH4W_717_MONOMER
   KEGG R07168

17. citrate hydro-lyase (cis-aconitate-forming), EC 4.2.1.3, 4.2.1.4
   H2O + cis-aconitate(3-) <=> citrate  (intracellular)
   Genes: Teth39_1819 or MetaCyc_GH4W_1873_MONOMER
   KEGG R01325

18. (R)-Methylmalonyl-CoA CoA-carbonylmutase, EC 5.4.99.2
   succinyl-CoA(5-) <=> (R)-methylmalonyl-CoA(5-)  (intracellular)
   Genes: Teth39_0902 or Teth39_0903
   KEGG R00833

19. acetyl-CoA:phosphate acetyltransferase, EC 2.3.1.8
   CoA + acetyl phosphate(2-) <=> acetyl-CoA(4-) + phosphate  (intracellular)
   Genes: Teth39_1296 or MetaCyc_GH4W_1330_MONOMER
   KEGG R00230

20. (S)-3-Hydroxybutanoyl-CoA hydro-lyase, EC 4.2.1.-, 4.2.1.116, 4.2.1.17, 4.2.1.55
   H2O + crotonoyl-CoA(4-) <=> (S)-3-hydroxybutanoyl-CoA(4-)  (intracellular)
   KEGG R03026